# Lipopolysaccharide biosynthesis - Cupriavidus sp. KK10
KEGG pathway cuk00540
Organism: Cupriavidus sp. KK10 (Prokaryotes > Bacteria > Betaproteobacteria > Cupriavidus)
Projected from a reference pathway through KEGG orthologs, so not all of it need apply to this organism.
Class: Metabolism > Glycan biosynthesis and metabolism

KDO2-lipid A biosynthesis, Raetz pathway, LpxL-LpxM type (module M00060, partly present)
1. UDP-N-acetyl-alpha-D-glucosamine => UDP-3-O-(3-hydroxytetradecanoyl)-N-acetylglucosamine. (3R)-3-Hydroxytetradecanoyl-[acyl-carrier protein] + UDP-N-acetyl-alpha-D-glucosamine <=> Acyl-carrier protein + UDP-3-O-(3-hydroxytetradecanoyl)-N-acetylglucosamine (R04567, EC 2.3.1.129). Catalysed by UDP-N-acetylglucosamine acyltransferase: lpxA (KB879_22295).
2. UDP-3-O-(3-hydroxytetradecanoyl)-N-acetylglucosamine => UDP-3-O-(3-hydroxytetradecanoyl)-D-glucosamine. UDP-3-O-(3-hydroxytetradecanoyl)-N-acetylglucosamine + H2O <=> UDP-3-O-(3-hydroxytetradecanoyl)-D-glucosamine + Acetate (R04587, EC 3.5.1.108). Catalysed by UDP-3-O-[3-hydroxymyristoyl] N-acetylglucosamine deacetylase: KB879_28645.
3. UDP-3-O-(3-hydroxytetradecanoyl)-D-glucosamine => UDP-2,3-bis(3-hydroxytetradecanoyl)glucosamine. UDP-3-O-(3-hydroxytetradecanoyl)-D-glucosamine + (3R)-3-Hydroxytetradecanoyl-[acyl-carrier protein] <=> UDP-2,3-bis(3-hydroxytetradecanoyl)glucosamine + Acyl-carrier protein (R04550, EC 2.3.1.191). Catalysed by UDP-3-O-[3-hydroxymyristoyl] glucosamine N-acyltransferase: lpxD (KB879_22305).
4. UDP-2,3-bis(3-hydroxytetradecanoyl)glucosamine => Lipid X. UDP-2,3-bis(3-hydroxytetradecanoyl)glucosamine + H2O <=> UMP + Lipid X (R04549, EC 3.6.1.54). Catalysed by UDP-2,3-diacylglucosamine hydrolase: KB879_06385.
5. UDP-2,3-bis(3-hydroxytetradecanoyl)glucosamine + Lipid X => Lipid A disaccharide. UDP-2,3-bis(3-hydroxytetradecanoyl)glucosamine + Lipid X <=> UDP + Lipid A disaccharide (R04606, EC 2.4.1.182). Catalysed by lipid-A-disaccharide synthase: lpxB (KB879_22290).
6. Lipid A disaccharide => 2,3,2'3'-Tetrakis(3-hydroxytetradecanoyl)-D-glucosaminyl-1,6-beta-D-glucosamine 1,4'-bisphosphate. ATP + Lipid A disaccharide <=> ADP + 2,3,2'3'-Tetrakis(3-hydroxytetradecanoyl)-D-glucosaminyl-1,6-beta-D-glucosamine 1,4'-bisphosphate (R04657, EC 2.7.1.130). Catalysed by tetraacyldisaccharide 4'-kinase: KB879_03435.
7. 2,3,2'3'-Tetrakis(3-hydroxytetradecanoyl)-D-glucosaminyl-1,6-beta-D-glucosamine 1,4'-bisphosphate => 3-Deoxy-D-manno-octulosonyl-lipid IV(A). 2,3,2'3'-Tetrakis(3-hydroxytetradecanoyl)-D-glucosaminyl-1,6-beta-D-glucosamine 1,4'-bisphosphate + CMP-3-deoxy-D-manno-octulosonate <=> 3-Deoxy-D-manno-octulosonyl-lipid IV(A) + CMP (R04658, EC 2.4.99.12). Catalysed by 3-deoxy-D-manno-octulosonic-acid transferase: waaA (KB879_26580).
8. 3-Deoxy-D-manno-octulosonyl-lipid IV(A) => KDO2-lipid IVA. 3-Deoxy-D-manno-octulosonyl-lipid IV(A) + CMP-3-deoxy-D-manno-octulosonate <=> KDO2-lipid IVA + CMP (R05074, EC 2.4.99.13). Catalysed by 3-deoxy-D-manno-octulosonic-acid transferase: waaA.
9. KDO2-lipid IVA => Lauroyl-KDO2-lipid IV(A). Dodecanoyl-[acyl-carrier protein] + KDO2-lipid IVA <=> Lauroyl-KDO2-lipid IV(A) + Acyl-carrier protein (R05146, EC 2.3.1.241). Catalysed by Kdo2-lipid IVA lauroyltransferase/acyltransferase: KB879_01010, KB879_01015, KB879_09405.
10. Lauroyl-KDO2-lipid IV(A) => KDO2-lipid A. Reaction R05075. No gene is listed for this step.

Further reactions
Lipid IVB => Deacyl-lipid IVB. Lipid IVB + H2O <=> Deacyl-lipid IVB + (R)-3-Hydroxymyristic acid (R12198, EC 3.1.1.-). Catalysed by lipid A 3-O-deacylase: KB879_10910.
2,3,2'3'-Tetrakis(3-hydroxytetradecanoyl)-D-glucosaminyl-1,6-beta-D-glucosamine 1,4'-bisphosphate => Deacyl-lipid IVA. 2,3,2'3'-Tetrakis(3-hydroxytetradecanoyl)-D-glucosaminyl-1,6-beta-D-glucosamine 1,4'-bisphosphate + H2O <=> Deacyl-lipid IVA + (R)-3-Hydroxymyristic acid (R12199, EC 3.1.1.-). Catalysed by lipid A 3-O-deacylase: KB879_10910.
KDO2-lipid A => (S)-2-Hydroxymyristate-modified lipid A. KDO2-lipid A + 2-Oxoglutarate + Oxygen <=> (S)-2-Hydroxymyristate-modified lipid A + Succinate + CO2 (R12210, EC 1.14.11.-). Catalysed by beta-hydroxylase: lpxO (KB879_04785).
D-Arabinose 5-phosphate => 3-Deoxy-D-manno-octulosonate 8-phosphate. 3-Deoxy-D-manno-octulosonate 8-phosphate + Orthophosphate <=> Phosphoenolpyruvate + D-Arabinose 5-phosphate + H2O (R03254, EC 2.5.1.55). Catalysed by 2-dehydro-3-deoxyphosphooctonate aldolase (KDO 8-P synthase): kdsA (KB879_05925).
3-Deoxy-D-manno-octulosonate => CMP-3-deoxy-D-manno-octulosonate. CTP + 3-Deoxy-D-manno-octulosonate <=> Diphosphate + CMP-3-deoxy-D-manno-octulosonate (R03351, EC 2.7.7.38). Catalysed by 3-deoxy-manno-octulosonate cytidylyltransferase (CMP-KDO synthetase): kdsB (KB879_03425).
Sedoheptulose 7-phosphate <=> D-glycero-beta-D-manno-Heptose 7-phosphate (R05645, EC 5.3.1.28). Catalysed by D-sedoheptulose 7-phosphate isomerase: KB879_30240.
D-glycero-beta-D-manno-Heptose 7-phosphate => D-glycero-beta-D-manno-Heptose 1,7-bisphosphate. ATP + D-glycero-beta-D-manno-Heptose 7-phosphate <=> ADP + D-glycero-beta-D-manno-Heptose 1,7-bisphosphate (R05646, EC 2.7.1.167). Catalysed by D-glycero-beta-D-manno-heptose-7-phosphate kinase: rfaE1 (KB879_04300).
D-glycero-beta-D-manno-Heptose 1,7-bisphosphate => D-glycero-beta-D-manno-Heptose 1-phosphate. D-glycero-beta-D-manno-Heptose 1,7-bisphosphate + H2O <=> D-glycero-beta-D-manno-Heptose 1-phosphate + Orthophosphate (R05647, EC 3.1.3.82). Catalysed by D-glycero-D-manno-heptose 1,7-bisphosphate phosphatase: gmhB (KB879_02980).
D-glycero-beta-D-manno-Heptose 1-phosphate => ADP-D-glycero-beta-D-manno-heptose. ATP + D-glycero-beta-D-manno-Heptose 1-phosphate <=> Diphosphate + ADP-D-glycero-beta-D-manno-heptose (R05644, EC 2.7.7.70). Catalysed by D-glycero-beta-D-manno-heptose 1-phosphate adenylyltransferase: rfaE2 (KB879_00575).
ADP-D-glycero-beta-D-manno-heptose <=> ADP-L-glycero-beta-D-manno-heptose (R05176, EC 5.1.3.20). Catalysed by ADP-L-glycero-D-manno-heptose 6-epimerase: rfaD (KB879_04305).
Sedoheptulose 7-phosphate <=> D-glycero-alpha-D-manno-Heptose 7-phosphate (R09769, EC 5.3.1.28). Catalysed by D-sedoheptulose 7-phosphate isomerase: KB879_30240.
D-glycero-alpha-D-manno-Heptose 1,7-bisphosphate => D-glycero-alpha-D-manno-Heptose 1-phosphate. D-glycero-alpha-D-manno-Heptose 1,7-bisphosphate + H2O <=> D-glycero-alpha-D-manno-Heptose 1-phosphate + Orthophosphate (R09771, EC 3.1.3.83). Catalysed by D-glycero-D-manno-heptose 1,7-bisphosphate phosphatase: gmhB.
Octadecanoyl-[acyl-carrier protein] + H. pylori KDO2-lipid IVA <=> Stearoyl-KDO2-lipid IVA + Acyl-carrier protein (R12193, EC 2.3.1.-). Catalysed by Kdo2-lipid IVA lauroyltransferase/acyltransferase: KB879_01010, KB879_01015, KB879_09405.
D-Arabinose 5-phosphate <=> D-Ribulose 5-phosphate (R01530, EC 5.3.1.13). Catalysed by arabinose-5-phosphate isomerase: KB879_02325.
3-Deoxy-D-manno-octulosonyl-lipid IV(A) + CMP-3-deoxy-D-manno-octulosonate <=> Di[3-deoxy-D-manno-octulosonyl]-lipid IV(A) + CMP (R06285, EC 2.4.99.13). Catalysed by 3-deoxy-D-manno-octulosonic-acid transferase: waaA.

Other genes on the map
waaC (KB879_26585): lipopolysaccharide heptosyltransferase I [K02841; EC 2.4.99.23]
waaC (KB879_04465): lipopolysaccharide heptosyltransferase I [K02841; EC 2.4.99.23]
waaF (KB879_03200): lipopolysaccharide heptosyltransferase II [K02843; EC 2.4.99.24]
